Organism: Bos taurus
Category: Metabolite Pathway / Metabolic
Propagated by homology from SMP0020937

## Summary
A triglyceride (TG, triacylglycerol, TAG, or triacylglyceride) is an ester derived from glycerol and three fatty acids. Triglycerides are the main constituents of body fat in humans and other animals, as well as vegetable fat. They are also present in the blood to enable the bidirectional transference of adipose fat and blood glucose from the liver, and are a major component of human skin oils. (Wikipedia) De novo biosynthesis of triglycerides is also known as the phosphatidic acid pathway, and it is mainly associated with the liver and adipose tissue. All membrane-localized enzymes are coloured dark green in the image. First, dihydroxyacetone phosphate (or glycerone phosphate) from glycolysis is used by the cytosolic enzyme glycerol-3-phosphate dehydrogenase [NAD(+)] to synthesize sn-glycerol 3-phosphate. Second, the mitochondrial outer membrane enzyme glycerol-3-phosphate acyltransferase esterifies an acyl-group to the sn-1 position of sn-glycerol 3-phosphate to form 1-acyl-sn-glycerol 3-phosphate (lysophosphatidic acid or LPA). The next three steps are localized to the endoplasmic reticulum membrane. The enzyme 1-acyl-sn-glycerol-3-phosphate acyltransferase converts LPA into phosphatidic acid (1,2-diacyl-sn-glycerol 3-phosphate) by esterifying an acyl-group to the sn-2 position of the glycerol backbone. Next, magnesium-dependent phosphatidate phosphatase catalyzes the conversion of phosphatidic acid into diacylglycerol. Last, the enzyme diacylglycerol O-acyltransferase synthesizes triacylglycerol from diacylglycerol and a fatty acyl-CoA.

## Reactions among these elements
1. Dihydroxyacetone phosphate + NADH => Glycerol 3-phosphate + NAD; catalysed by Glycerol-3-phosphate dehydrogenase [NAD(+)], cytoplasmic (GPD1)
2. Myristoleoyl-CoA + Glycerol 3-phosphate => Coenzyme A + LysoPA(14:1(9Z)/0:0); catalysed by Glycerol-3-phosphate acyltransferase (GNPAT)
3. LysoPA(14:1(9Z)/0:0) + Nervonoyl-CoA => Coenzyme A + PA(14:1(9Z)/24:1(15Z)); catalysed by 1-Acyl-sn-glycerol-3-phosphate acyltransferase (AGPAT1)
4. PA(14:1(9Z)/24:1(15Z)) + Water => DG(14:1(9Z)/24:1(15Z)/0:0) + Phosphate; catalysed by Phosphatidate phosphatase
5. DG(14:1(9Z)/24:1(15Z)/0:0) + Clupanodonoyl-CoA => TG(14:1(9Z)/24:1(15Z)/22:5(7Z,10Z,13Z,16Z,19Z)) + Coenzyme A; catalysed by Diacylglycerol O-acyltransferase

## Proteins
Glycerol-3-phosphate dehydrogenase [NAD(+)], cytoplasmic (GPD1, Q5EA88)

## Metabolites
Clupanodonoyl-CoA; Coenzyme A; DG(14:1(9Z)/24:1(15Z)/0:0); Dihydroxyacetone phosphate; Glycerol 3-phosphate; Hydrogen Ion; LysoPA(14:1(9Z)/0:0); Myristoleoyl-CoA; NAD; NADH; Nervonoyl-CoA; PA(14:1(9Z)/24:1(15Z)); Phosphate; TG(14:1(9Z)/24:1(15Z)/22:5(7Z,10Z,13Z,16Z,19Z)); Water

## References
PMID 16305752, PMID 16276094, PMID 11860120, PMID 19393038, PMID 11827942, PMID 12077321

Pathway: De Novo Triacylglycerol Biosynthesis TG(14:1(9Z)/24:1(15Z)/22:5(7Z,10Z,13Z,16Z,19Z)) (SMP0154281)